AGORA2 Klebsiella pneumoniae subsp pneumoniae KPNIH1: genome-scale metabolic model of Klebsiella pneumoniae subsp pneumoniae KPNIH1 (version 2.01)
AGORA2 reconstructs the metabolism of human-associated microbes: drafts from KBase/ModelSEED refined with the DEMETER pipeline (Heinken et al. 2023, PMID 36658342).

The model has 2603 reactions, 2344 metabolites and 1741 genes. Metabolites by compartment: cytoplasm 1874, extracellular 235, periplasm 235.
Reactions are grouped by the subsystem they have in other AGORA2 strains.

Subsystems (reactions, genes):
- Transport, periplasmatic: 492, 0
- Exchange/demand reaction: 253, 117
- Glycerophospholipid metabolism: 211, 92
- Fatty acid synthesis: 137, 22
- Nucleotide interconversion: 84, 72
- Xenobiotics metabolism: 68, 59
- Arginine and proline metabolism: 46, 98
- Cell wall biosynthesis: 39, 42
- Pyruvate metabolism: 38, 90
- Vitamin B12 metabolism: 38, 35
- Valine, leucine, and isoleucine metabolism: 37, 53
- Glycolysis/gluconeogenesis: 37, 97
- Methionine and cysteine metabolism: 36, 56
- Pentose and glucuronate interconversions: 34, 68
- Respiration: 32, 19
- Pentose phosphate pathway: 31, 64
- Lipopolysaccharide biosynthesis: 30, 32
- Phenylalanine metabolism: 29, 58
- Folate metabolism: 29, 42
- Glycine, serine, alanine, and threonine metabolism: 29, 59
- Fructose and mannose metabolism: 28, 64
- Citric acid cycle: 26, 44
- Starch and sucrose metabolism: 26, 35
- NAD metabolism: 24, 33
- Flavonoid, isoflavonoid, and polyphenol metabolism: 24, 24
- Ubiquinone and other terpenoid-quinone biosynthesis: 23, 17
- Lysine metabolism: 23, 31
- Pyrimidine synthesis: 23, 22
- Tyrosine metabolism: 22, 57
- Fatty acid oxidation: 20, 33
- Benzoate degradation: 19, 27
- Glyoxylate and dicarboxylate metabolism: 19, 48
- Biotin metabolism: 19, 17
- Histidine metabolism: 19, 34
- Terpenoid backbone biosynthesis: 19, 18
- Pyrimidine catabolism: 18, 26
- Miscellaneous: 18, 43
- Peptide metabolism: 18, 8
- Inositol phosphate metabolism: 17, 22
- Tryptophan metabolism: 16, 34
- Aminosugar metabolism: 16, 26
- Vitamin B2 metabolism: 16, 23
- Propanoate metabolism: 15, 44
- Butanoate metabolism: 15, 27
- Vitamin B6 metabolism: 15, 28
- Purine catabolism: 15, 22
- Thiamine metabolism: 15, 24
- Galactose metabolism: 15, 26
- Alanine and aspartate metabolism: 14, 29
- CoA synthesis: 13, 12
- Glutathione metabolism: 13, 27
- Drug metabolism: 13, 4
- Purine synthesis: 13, 14
- Sulfur metabolism: 12, 26
- Sphingolipid metabolism: 12, 14
- Glutamate metabolism: 11, 16
- Fluorobenzoate degradation: 10, 4
- Plant polysaccharide degradation: 10, 9
- N-glycan degradation: 10, 16
- Aminobenzoate degradation: 9, 17
- Heme synthesis: 9, 10
- Ascorbate and aldarate metabolism: 8, 18
- Transport: 8, 0
- Beta-alanine metabolism: 8, 29
- Urea cycle: 8, 18
- Methane metabolism: 7, 10
- Steroid metabolism: 7, 11
- Nucleotide sugar metabolism: 6, 17
- Cholesterol metabolism: 6, 11
- Vitamin A metabolism: 6, 20
- Unassigned: 6, 14
- Others: 5, 11
- O-glycan degradation: 5, 7
- Nitrogen metabolism: 5, 4
- Selenoamino acid metabolism: 5, 9
- Naphthalene degradation: 5, 3
- Nucleotide salvage pathway: 4, 6
- Phenylpropanoid biosynthesis: 4, 2
- Squalene and cholesterol synthesis: 4, 9
- Zeatin biosynthesis: 3, 4
- Tetrahydrobiopterin metabolism: 3, 2
- Bile acid metabolism: 3, 4
- Geraniol degradation: 3, 11
- Fatty acid biosynthesis: 3, 4
- Taurine and hypotaurine metabolism: 3, 7
- ROS detoxification: 3, 6
- Biosynthesis of 12-, 14- and 16-membered macrolides: 2, 1
- Polycyclic aromatic hydrocarbon degradation: 2, 1
- Toluene degradation: 2, 5
- Atrazine degradation: 2, 2
- Oxidative phosphorylation: 2, 5
- Cyanoamino acid metabolism: 2, 5
- Biosynthesis of siderophore group nonribosomal peptides: 2, 5
- Nicotine degradation: 2, 2
- Exchange and demand reactions: 2, 0
- Diterpenoid biosynthesis: 2, 1
- tRNA Charging: 2, 3
- Xylene degradation: 2, 1
- Histone phosphorylation: 2, 5
- Limonene and pinene degradation: 2, 5
- CoA catabolism: 2, 5
- Carbon fixation pathways in prokaryotes: 1, 4
- alpha-Linolenic acid metabolism: 1, 1
- Tropane, piperidine and pyridine alkaloid biosynthesis: 1, 1
- Glycine, serine and threonine metabolism: 1, 1
- Phosphonate and phosphinate metabolism: 1, 1
- Ether lipid metabolism: 1, 1
- Stilbene, coumarine and lignin synthesis: 1, 1
- Transport, extracellular: 1, 0
- C5-branched dibasic acid metabolism: 1, 2
- Heparan sulfate degradation: 1, 3
- Inorganic ion metabolism: 1, 1
- Glycosphingolipid metabolism: 1, 4
- Arachidonic acid metabolism: 1, 3
- Primary amine metabolism: 1, 1
- D-Arginine and D-ornithine metabolism: 1, 2
- Oxalate metabolism: 1, 1
- Aminophosphonate metabolism: 1, 2
- Lipoate metabolism: 1, 3
- Phosphatidylinositol phosphate metabolism: 1, 1
- Carbon fixation in photosynthetic organisms: 1, 1
- Isoquinoline alkaloid biosynthesis: 1, 1
- Bile acid synthesis: 1, 14
- Reactions with no subsystem: 1, 0